One subsystem of Bifidobacterium longum NCC2705 SEED model (ModelSEED/ProjectNotebooks), a genome-scale metabolic model of Bifidobacterium longum NCC2705: 14 reactions and 10 genes.

1. 3-Isopropylmalate:NAD+ oxidoreductase, EC 1.1.1.85
   NAD + 3-Isopropylmalate <-> NADH + H+ + 2-isopropyl-3-oxosuccinate  (cytosol)
   Genes: peg.1156

2. (R)-2,3-Dihydroxy-3-methylpentanoate:NADP+ oxidoreductase, EC 1.1.1.86
   NADP + 2,3-Dihydroxy-3-methylvalerate <-> NADPH + H+ + (R)-3-Hydroxy-3-methyl-2-oxopentanoate  (cytosol)
   Genes: peg.488 and peg.489

3. (S)-2-Aceto-2-hydroxybutanoate:NADP+ oxidoreductase (isomerizing), EC 1.1.1.86
   2-Aceto-2-hydroxybutanoate <-> (R)-3-Hydroxy-3-methyl-2-oxopentanoate  (cytosol)
   Genes: peg.488 and peg.489

4. 2-Acetolactate methylmutase, EC 5.4.99.3
   ALCTT <-> 2-Oxo-3-hydroxyisovalerate  (cytosol)
   Genes: peg.488 and peg.489

5. (R)-2,3-Dihydroxy-3-methylbutanoate:NADP+ oxidoreductase, EC 1.1.1.86
   NADP + 2,3-Dihydroxy-isovalerate <-> NADPH + H+ + 2-Oxo-3-hydroxyisovalerate  (cytosol)
   Genes: peg.488 and peg.489

6. L-threonine ammonia-lyase, EC 4.3.1.19
   L-Threonine -> NH3 + 2-Oxobutyrate  (cytosol)
   Genes: peg.1450

7. (S)-2-Aceto-2-hydroxybutanoate pyruvate-lyase (carboxylating), EC 2.2.1.6
   2-Oxobutyrate + 2-Hydroxyethyl-ThPP <-> TPP + 2-Aceto-2-hydroxybutanoate  (cytosol)
   Genes: peg.269 and peg.270

8. pyruvate:thiamin diphosphate acetaldehydetransferase, EC 1.2.4.1
   Pyruvate + TPP + H+ -> CO2 + 2-Hydroxyethyl-ThPP  (cytosol)
   Genes: peg.269 and peg.270

9. 2-Acetolactate pyruvate-lyase (carboxylating), EC 2.2.1.6
   TPP + ALCTT <-> Pyruvate + 2-Hydroxyethyl-ThPP  (cytosol)
   Genes: peg.269 and peg.270

10. 3-Isopropylmalate hydro-lyase, EC 4.2.1.33
   3-Isopropylmalate <-> H2O + 2-Isopropylmaleate  (cytosol)
   Genes: peg.1194 and peg.1195

11. 2-Isopropylmalate hydro-lyase, EC 4.2.1.33
   2-Isopropylmalate <-> H2O + 2-Isopropylmaleate  (cytosol)
   Genes: peg.1194 and peg.1195

12. 2,3-Dihydroxy-3-methylbutanoate hydro-lyase, EC 4.2.1.9
   2,3-Dihydroxy-isovalerate -> H2O + 3-Methyl-2-oxobutanoate  (cytosol)
   Genes: peg.1702

13. 3-Carboxy-3-hydroxy-4-methylpentanoate 3-methyl-2-oxobutanoate-lyase, EC 2.3.3.13
   H2O + Acetyl-CoA + 3-Methyl-2-oxobutanoate -> CoA + H+ + 2-Isopropylmalate  (cytosol)
   Genes: peg.450

14. (R)-2,3-Dihydroxy-3-methylpentanoate hydro-lyase, EC 4.2.1.9
   2,3-Dihydroxy-3-methylvalerate -> H2O + 3MOP  (cytosol)
   Genes: peg.1702

Subsystem: Branched-Chain Amino Acid Biosynthesis